iGD1575 (diCenzo-GC/Tn-Core): One carbon pool by folate
Organism: an organism or community that the file does not name
8 reactions and 12 genes.
The model file names no subsystems; reactions are grouped by the subsystem or pathway that their identifiers have in BiGG, VMH, KEGG or MetaCyc, so a group may be only a fragment of its pathway.

1. 5-methyltetrahydrofolate:NADP+ oxidoreductase (rxn00910_c0), EC 1.5.1.20
   NADP + 5-Methyltetrahydrofolate <-> H+ + NADPH + 5-10-Methylenetetrahydrofolate  (cytosol)
   Genes: sma2143 or smc01843 or smc04340
   Note: PROTEIN_ASSOCIATION:(metF or metF or smc04340);KEGG_RID:R01224;PROTEIN_CLASS:1.7.99.5

2. 5-methyltetrahydrofolate:NAD+ oxidoreductase (rxn04954_c0), EC 1.5.1.20
   NAD + 5-Methyltetrahydrofolate <-> H+ + NADH + 5-10-Methylenetetrahydrofolate  (cytosol)
   Genes: sma2143 or smc01843 or smc04340
   Note: PROTEIN_ASSOCIATION:(metF or metF or smc04340);KEGG_RID:R07168;PROTEIN_CLASS:1.5.1.20

3. 5,10-methylenetetrahydrofolate:NADP+ oxidoreductase (rxn00907_c0), EC 1.5.1.5
   NADP + 5-10-Methylenetetrahydrofolate <-> NADPH + 5-10-Methenyltetrahydrofolate  (cytosol)
   Genes: (smc03059 or smc02604) and (smc03059 or smc02604)
   Note: PROTEIN_ASSOCIATION:((folD2 or folD1) and (folD2 or folD1));KEGG_RID:R01220;PROTEIN_CLASS:1.5.1.5

4. 5,10-Methenyltetrahydrofolate 5-hydrolase(decyclizing) (rxn01211_c0), EC 3.5.4.9
   H2O + 5-10-Methenyltetrahydrofolate <-> H+ + 10-Formyltetrahydrofolate  (cytosol)
   Genes: ((smc03059 or smc02604) and (smc03059 or smc02604)) or smc02728
   Note: PROTEIN_ASSOCIATION:(((folD2 or folD1) and (folD2 or folD1)) or fhs);KEGG_RID:R01655;PROTEIN_CLASS:3.5.4.9

5. Formate:tetrahydrofolate ligase (ADP-forming) (rxn00690_c0), EC 6.3.4.3
   ATP + Formate + Tetrahydrofolate <-> ADP + Phosphate + 10-Formyltetrahydrofolate  (cytosol)
   Genes: smc02728
   Note: PROTEIN_ASSOCIATION:fhs;KEGG_RID:R00943;PROTEIN_CLASS:6.3.4.3

6. L-Methionyl-tRNA formyltransferase (rxn06538), EC 2.1.2.9
   10-Formyltetrahydrofolate + L-Methionyl-tRNA -> Tetrahydrofolate + N-Formylmethionyl-tRNA  (cytosol)
   Genes: smc01100
   Note: PROTEIN_ASSOCIATION:fmt;PROTEIN_CLASS:2.1.2.9

7. 5,6,7,8-Tetrahydrofolate:NADP+ oxidoreductase (rxn00686_c0), EC 1.5.1.3
   NADP + Tetrahydrofolate <-> H+ + NADPH + Dihydrofolate  (cytosol)
   Genes: (sma1326 or smc04173 or smc01442 or smc02439) or smc00603
   Note: PROTEIN_ASSOCIATION:((sma1326 or smc04173 or folA or smc02439) or smc00603);KEGG_RID:R00939;PROTEIN_CLASS:1.5.1.3

8. Dihydrofolate:NADP+ oxidoreductase (rxn01602_c0), EC 1.5.1.3
   NADP + Dihydrofolate <-> H+ + NADPH + Folate  (cytosol)
   Genes: (sma1326 or smc04173 or smc01442 or smc02439) or smc00603
   Note: PROTEIN_ASSOCIATION:((sma1326 or smc04173 or folA or smc02439) or smc00603);KEGG_RID:R02236;PROTEIN_CLASS:1.5.1.3